32021.6 (emmamglass/PATHGENN): Exchange and demand reactions
Organism: Campylobacter jejuni subsp. doylei
46 reactions.

Boundary reactions, extracellular, both ways: L-Lysine; Pyridoxol; Na+; Mg; L-Threonine; Nicotinamide; L-Cysteine; L-Leucine; Fe2+; L-Arginine; Mn2+; Cl-; K+; H2O; Co2+; BIOT; HYXN; Ca2+; L-Tyrosine; L-Histidine; Riboflavin; Cytosine; L-Tryptophan; L-Isoleucine; PAN; L-Alanine; L-Valine; Folate; Phosphate; L-Methionine; L-Asparagine; L-Aspartate; L-Glutamine; L-Glutamate; Glycine; L-Phenylalanine; L-Proline; L-Serine; D-Glucose.

Boundary reactions, cytosol, both ways: Sulfate; N2; 2-Oxoglutarate; Oxalosuccinate; Tetrathionate; Oxaloacetate.

Boundary reactions, cytosol, leaves the system: Biomass.